# Lipoic acid metabolism - Burkholderia sp. MS455
KEGG pathway buv00785
Organism: Burkholderia sp. MS455 (Prokaryotes > Bacteria > Betaproteobacteria > Burkholderia)
Derived from the reference map by orthology, which does not show that the pathway is active here.
Only part of this genome's gene assignments is listed here.
Class: Metabolism > Metabolism of cofactors and vitamins

Pyruvate oxidation, pyruvate => acetyl-CoA (module M00307, complete in this genome):
1) Pyruvate + Thiamin diphosphate => 2-(alpha-Hydroxyethyl)thiamine diphosphate. Pyruvate + Thiamin diphosphate <=> 2-(alpha-Hydroxyethyl)thiamine diphosphate + CO2 (R00014, EC 1.2.4.1). Catalysed by pyruvate dehydrogenase E1 component: mdeB (FPJ27_05805), aceE (FPJ27_30970).
2) 2-(alpha-Hydroxyethyl)thiamine diphosphate + Enzyme N6-(lipoyl)lysine <=> [Dihydrolipoyllysine-residue acetyltransferase] S-acetyldihydrolipoyllysine + Thiamin diphosphate (R03270, EC 1.2.4.1). Catalysed by pyruvate dehydrogenase E1 component: mdeB, aceE.
3) [Dihydrolipoyllysine-residue acetyltransferase] S-acetyldihydrolipoyllysine => Acetyl-CoA + Enzyme N6-(dihydrolipoyl)lysine. Acetyl-CoA + Enzyme N6-(dihydrolipoyl)lysine <=> CoA + [Dihydrolipoyllysine-residue acetyltransferase] S-acetyldihydrolipoyllysine (R02569, EC 2.3.1.12). Catalysed by pyruvate dehydrogenase E2 component (dihydrolipoyllysine-residue acetyltransferase): FPJ27_29405.
- Alternative to steps 1-3: Pyruvate => Acetyl-CoA. Pyruvate + CoA + NAD+ <=> Acetyl-CoA + CO2 + NADH + H+ (R00209, EC 1.2.1.104). Catalysed by pyruvate dehydrogenase E1 component: mdeB, aceE; dihydrolipoyl dehydrogenase: lpdA (FPJ27_25770), lpdA (FPJ27_27415), lpdA (FPJ27_30955); pyruvate dehydrogenase E2 component (dihydrolipoyllysine-residue acetyltransferase): FPJ27_29405.
4) Enzyme N6-(dihydrolipoyl)lysine <=> Enzyme N6-(lipoyl)lysine. Enzyme N6-(dihydrolipoyl)lysine + NAD+ <=> Enzyme N6-(lipoyl)lysine + NADH + H+ (R07618, EC 1.8.1.4). Catalysed by dihydrolipoyl dehydrogenase: lpdA.

Lipoic acid biosynthesis, plants and bacteria, octanoyl-ACP => dihydrolipoyl-E2/H (module M00881, complete in this genome):
1) Octanoyl-[acp] => [Lipoyl-carrier protein E2]-N6-octanoyl-L-lysine. Octanoyl-[acp] + Lipoyl-carrier protein E2 <=> [Lipoyl-carrier protein E2]-N6-octanoyl-L-lysine + Acyl-carrier protein (R12427, EC 2.3.1.181). Catalysed by lipoyl(octanoyl) transferase: lipB (FPJ27_35075).
2) [Lipoyl-carrier protein E2]-N6-octanoyl-L-lysine => Enzyme N6-(dihydrolipoyl)lysine. [Lipoyl-carrier protein E2]-N6-octanoyl-L-lysine + [Fe-S] cluster scaffold protein carrying a [4Fe-4S]2+ cluster + 2 S-Adenosyl-L-methionine + 2 Reduced [2Fe-2S] ferredoxin + 8 H+ <=> Enzyme N6-(dihydrolipoyl)lysine + [Fe-S] cluster scaffold protein + 2 Hydrogen sulfide + 4 Fe2+ + 2 L-Methionine + 2 5'-Deoxyadenosine + 2 Oxidized [2Fe-2S] ferredoxin (R12423, EC 2.8.1.8). Catalysed by lipoyl synthase: lipA (FPJ27_29400), lipA (FPJ27_35070).
3) From the substrate of step 1: Octanoyl-[acp] => [Glycine cleavage system H]-N6-octanoyl-L-lysine. Octanoyl-[acp] + Glycine cleavage system H <=> [Glycine cleavage system H]-N6-octanoyl-L-lysine + Acyl-carrier protein (R12428, EC 2.3.1.181). Catalysed by lipoyl(octanoyl) transferase: lipB.
4) [Glycine cleavage system H]-N6-octanoyl-L-lysine => Dihydrolipoylprotein. [Glycine cleavage system H]-N6-octanoyl-L-lysine + [Fe-S] cluster scaffold protein carrying a [4Fe-4S]2+ cluster + 2 S-Adenosyl-L-methionine + 2 Reduced [2Fe-2S] ferredoxin + 8 H+ <=> Dihydrolipoylprotein + [Fe-S] cluster scaffold protein + 2 Hydrogen sulfide + 4 Fe2+ + 2 L-Methionine + 2 5'-Deoxyadenosine + 2 Oxidized [2Fe-2S] ferredoxin (R12424, EC 2.8.1.8). Catalysed by lipoyl synthase: lipA.

Glycine cleavage system (module M00621, partly present):
1) Glycine + Lipoylprotein => [Protein]-S8-aminomethyldihydrolipoyllysine + CO2. Reaction R03425.
2) [Protein]-S8-aminomethyldihydrolipoyllysine + Tetrahydrofolate <=> Dihydrolipoylprotein + 5,10-Methylenetetrahydrofolate + Ammonia (R04125, EC 2.1.2.10). Catalysed by glycine cleavage system T protein (aminomethyltransferase): gcvT (FPJ27_20505).
3) Dihydrolipoylprotein <=> Lipoylprotein. Dihydrolipoylprotein + NAD+ <=> Lipoylprotein + NADH + H+ (R03815, EC 1.8.1.4). Catalysed by dihydrolipoyl dehydrogenase: lpdA.
4) From the substrate of step 2: Glycine + Tetrahydrofolate => Ammonia + 5,10-Methylenetetrahydrofolate. Glycine + Tetrahydrofolate + NAD+ <=> 5,10-Methylenetetrahydrofolate + Ammonia + CO2 + NADH + H+ (R01221, EC 1.4.1.27). Catalysed by dihydrolipoyl dehydrogenase: lpdA; glycine cleavage system T protein (aminomethyltransferase): gcvT; glycine cleavage system H protein: gcvH (FPJ27_20500).

Further reactions:
- Links Thiamin diphosphate + 3-Methyl-2-oxobutanoic acid and 2-Methyl-1-hydroxypropyl-ThPP. 3-Methyl-2-oxobutanoic acid + Thiamin diphosphate <=> 2-Methyl-1-hydroxypropyl-ThPP + CO2 (R07599, EC 1.2.4.4). Catalysed by 2-oxoisovalerate dehydrogenase E1 component subunit alpha: FPJ27_25755.
- Links 2-Methyl-1-hydroxypropyl-ThPP + Enzyme N6-(lipoyl)lysine and Thiamin diphosphate + [Dihydrolipoyllysine-residue (2-methylpropanoyl)transferase] S-(2-methylpropanoyl)dihydrolipoyllysine. 2-Methyl-1-hydroxypropyl-ThPP + Enzyme N6-(lipoyl)lysine <=> [Dihydrolipoyllysine-residue (2-methylpropanoyl)transferase] S-(2-methylpropanoyl)dihydrolipoyllysine + Thiamin diphosphate (R07600, EC 1.2.4.4). Catalysed by 2-oxoisovalerate dehydrogenase E1 component subunit alpha: FPJ27_25755.
- Links Thiamin diphosphate + 4-Methyl-2-oxopentanoate and 3-Methyl-1-hydroxybutyl-ThPP. 4-Methyl-2-oxopentanoate + Thiamin diphosphate <=> 3-Methyl-1-hydroxybutyl-ThPP + CO2 (R07601, EC 1.2.4.4). Catalysed by 2-oxoisovalerate dehydrogenase E1 component subunit alpha: FPJ27_25755.
- Links 3-Methyl-1-hydroxybutyl-ThPP + Enzyme N6-(lipoyl)lysine and Thiamin diphosphate + [Dihydrolipoyllysine-residue (2-methylpropanoyl)transferase] S-(3-methylbutanoyl)dihydrolipoyllysine. 3-Methyl-1-hydroxybutyl-ThPP + Enzyme N6-(lipoyl)lysine <=> [Dihydrolipoyllysine-residue (2-methylpropanoyl)transferase] S-(3-methylbutanoyl)dihydrolipoyllysine + Thiamin diphosphate (R07602, EC 1.2.4.4). Catalysed by 2-oxoisovalerate dehydrogenase E1 component subunit alpha: FPJ27_25755.
- Links Thiamin diphosphate + (S)-3-Methyl-2-oxopentanoic acid and 2-Methyl-1-hydroxybutyl-ThPP. (S)-3-Methyl-2-oxopentanoic acid + Thiamin diphosphate <=> 2-Methyl-1-hydroxybutyl-ThPP + CO2 (R07603, EC 1.2.4.4). Catalysed by 2-oxoisovalerate dehydrogenase E1 component subunit alpha: FPJ27_25755.
- Links 2-Methyl-1-hydroxybutyl-ThPP + Enzyme N6-(lipoyl)lysine and Thiamin diphosphate + [Dihydrolipoyllysine-residue (2-methylpropanoyl)transferase] S-(2-methylbutanoyl)dihydrolipoyllysine. 2-Methyl-1-hydroxybutyl-ThPP + Enzyme N6-(lipoyl)lysine <=> [Dihydrolipoyllysine-residue (2-methylpropanoyl)transferase] S-(2-methylbutanoyl)dihydrolipoyllysine + Thiamin diphosphate (R07604, EC 1.2.4.4). Catalysed by 2-oxoisovalerate dehydrogenase E1 component subunit alpha: FPJ27_25755.
- [Dihydrolipoyllysine-residue succinyltransferase] S-glutaryldihydrolipoyllysine => Enzyme N6-(dihydrolipoyl)lysine + Glutaryl-CoA. Glutaryl-CoA + Enzyme N6-(dihydrolipoyl)lysine <=> CoA + [Dihydrolipoyllysine-residue succinyltransferase] S-glutaryldihydrolipoyllysine (R02571, EC 2.3.1.61). Catalysed by 2-oxoglutarate dehydrogenase E2 component (dihydrolipoamide succinyltransferase): odhB (FPJ27_27410).
- [Dihydrolipoyllysine-residue succinyltransferase] S-succinyldihydrolipoyllysine => Succinyl-CoA + Enzyme N6-(dihydrolipoyl)lysine. Succinyl-CoA + Enzyme N6-(dihydrolipoyl)lysine <=> CoA + [Dihydrolipoyllysine-residue succinyltransferase] S-succinyldihydrolipoyllysine (R02570, EC 2.3.1.61). Catalysed by 2-oxoglutarate dehydrogenase E2 component (dihydrolipoamide succinyltransferase): odhB.

Modules complete in this genome:
- Pyruvate oxidation, pyruvate => acetyl-CoA (M00307)
- Lipoic acid biosynthesis, plants and bacteria, octanoyl-ACP => dihydrolipoyl-E2/H (M00881)
